AGORA2 Campylobacter jejuni subsp jejuni 87330: Lysine metabolism
Organism: Campylobacter jejuni subsp jejuni 87330
17 reactions and 21 genes.

1. Lysine biosynthesis AAA pathway 2/AcetylCoA to Lysine
   N2-Acetyl-L-aminoadipyl-delta-phosphate + NADPH -> N2-Acetyl-L-aminoadipate semialdehyde + NADP+ + phosphate  (cytosol)
   Genes: WP_002890030.1 or CJE33_RS03440
   MetaNetX MNXR22677

2. Acetyl-L,L-diaminopimelate aminotransferase, EC 2.6.1.-
   2-Oxoglutarate + N6-Acetyl-LL-2,6-diaminoheptanedioate <-> N Acetyl L 2 amino 6 oxopimelate + L-glutamate  (cytosol)
   Genes: 889228.3.223.peg or 889228.3.291.peg
   MetaNetX MNXR36038

3. N6-(L-1,3-Dicarboxypropyl)-L-lysine:NAD+ oxidoreductase
   H2O + NAD+ + L-saccharopinate(1-) <-> L-allysine + L-glutamate + H+ + NADH  (cytosol)
   Genes: WP_002852026.1
   MetaNetX MNXR70279

4. succinyldiaminopimelate transaminase, EC 2.6.1.17
   2-Oxoglutarate + N-Succinyl-LL-2,6-diaminoheptanedioate <-> L-glutamate + N-Succinyl-2-L-amino-6-oxoheptanedioate  (cytosol)
   Genes: 889228.3.319_8.peg
   MetaNetX MNXR32377

5. N2-(D-1-carboxylethyl)-L-lysine:NADP+ oxidoreductase (L-lysine-forming)
   H2O + Lysopine + NADP+ <-> H+ + L-lysine + NADPH + Pyruvate  (cytosol)
   Genes: WP_002864259.1 or CJE33_RS03195

6. lysine decarboxylase, EC 4.1.1.18
   H+ + L-lysine -> 1,5-Diaminopentane + CO2  (cytosol)
   Genes: CJE33_RS01710 or WP_032599057.1
   MetaNetX MNXR3346

7. 4-hydroxy-tetrahydrodipicolinate synthase
   L-Aspartate 4-semialdehyde + Pyruvate <-> 4-hydroxy-tetrahydrodipicolinate + H2O + H+  (cytosol)
   Genes: 889228.3.1469.peg or 889228.3.770.peg

8. 4-hydroxy-tetrahydrodipicolinate reductase
   4-hydroxy-tetrahydrodipicolinate + H+ + NADH <-> H2O + NAD+ + 2,3,4,5-Tetrahydrodipicolinate  (cytosol)
   Genes: 889228.3.344.peg

9. 2,3,4,5-Tetrahydrodipicolinate conversion to L-2-Amino-6-oxopimelate (spontaneous)
   H2O + H+ + 2,3,4,5-Tetrahydrodipicolinate -> L-2-Amino-6-oxopimelate  (cytosol)

10. 2,3,4,5-Tetrahydrodipicolinate:NAD+ oxidoreductase
   NAD+ + 2,3,4,5-Tetrahydrodipicolinate <-> 2,3-Dihydrodipicolinate + H+ + NADH  (cytosol)
   Genes: WP_002851545.1

11. dihydrodipicolinate reductase (NADPH), EC 1.3.1.26
   2,3-Dihydrodipicolinate + H+ + NADPH -> NADP+ + 2,3,4,5-Tetrahydrodipicolinate  (cytosol)
   Genes: WP_002851545.1
   MetaNetX MNXR1556

12. tetrahydrodipicolinate succinylase, EC 2.3.1.117
   H2O + Succinyl-CoA + 2,3,4,5-Tetrahydrodipicolinate -> CoA + N-Succinyl-2-L-amino-6-oxoheptanedioate  (cytosol)
   Genes: 889228.3.866.peg
   MetaNetX MNXR5036

13. D-2,6-Diaminohexanoic acid 5,6-aminomutase
   D-lysine <-> 2,5-Diaminohexanoate  (cytosol)
   Genes: WP_002852533.1

14. N-acetyl-L,L-diaminopimelate deacetylase, EC 3.5.1.47
   H2O + N6-Acetyl-LL-2,6-diaminoheptanedioate <-> LL-2,6-Diaminoheptanedioate + Acetate  (cytosol)
   Genes: 889228.3.20_17.peg
   MetaNetX MNXR6536

15. diaminopimelate decarboxylase, EC 4.1.1.20
   meso-2,6-Diaminoheptanedioate + H+ -> CO2 + L-lysine  (cytosol)
   Genes: WP_002858733.1 or CJE33_RS05305
   MetaNetX MNXR1430

16. succinyl-diaminopimelate desuccinylase, EC 3.5.1.18
   H2O + N-Succinyl-LL-2,6-diaminoheptanedioate -> LL-2,6-Diaminoheptanedioate + Succinate  (cytosol)
   Genes: 889228.3.1019.peg
   MetaNetX MNXR4792

17. rxn01421
   2-oxoadipate(2-) + NAD+ + Ammonium <-> 2-aminomuconate(2-) + H2O + H+ + NADH  (cytosol)
   Genes: WP_002851452.1

Genes: 889228.3.344.peg, 889228.3.1469.peg, 889228.3.770.peg, WP_002890030.1, CJE33_RS03440, 889228.3.223.peg, 889228.3.291.peg, WP_002864259.1, CJE33_RS03195, WP_002852533.1, 889228.3.20_17.peg, WP_002858733.1, CJE33_RS05305, WP_002851545.1, CJE33_RS01710, WP_032599057.1, WP_002852026.1, 889228.3.1019.peg, 889228.3.319_8.peg, 889228.3.866.peg, WP_002851452.1